Glycine, serine, alanine, and threonine metabolism in Clostridium sp.
Subsystem of Clostridium sp. 7_2_43FAA (cgj-tang/MAMBO_MCMC_run), a genome-scale metabolic model of Clostridium sp.. It holds 5 reactions and 9 genes.
The model file names no subsystems; reactions are grouped by the subsystem or pathway that their identifiers have in BiGG, VMH, KEGG or MetaCyc, so a group may be only a fragment of its pathway.

reaction | equation | compartment | EC | gene rule | PMID
aspartate kinase, irreversible | L-aspartate(1-) + ATP => 4-Phospho-L-aspartate + ADP | cytosol | - | 457396.3.peg.1640 or 457396.3.peg.1664 or 457396.3.peg.726 | -
glycine hydroxymethyltransferase | L-serine + 5,6,7,8-Tetrahydrofolate => Glycine + H2O + 5,10-Methylenetetrahydrofolate | cytosol | - | 457396.3.peg.948 | -
Threonine Aldolase | L-threonine <=> acetaldehyde + Glycine | cytosol | 4.1.2.5 | 457396.3.peg.693 | -
homoserine dehydrogenase (NADH) | L-homoserine + NAD+ <=> L-Aspartate 4-semialdehyde + H+ + NADH | cytosol | 1.1.1.3 | 457396.3.peg.1999 or 457396.3.peg.2121 | -
3-Phospho-D-glycerateNAD+ 2-oxidoreductase | 3-Phospho-D-glycerate + NAD+ <=> 3-phosphonatooxypyruvate(3-) + H+ + NADH | cytosol | 1.1.1.95 | 457396.3.peg.2401 or 457396.3.peg.3448 | -